One subsystem of EMBL GEMs Helicobacter rodentium ATCC 700285, a genome-scale metabolic model of Helicobacter rodentium ATCC 700285: 13 reactions and 14 genes.
The model file names no subsystems; reactions are grouped by the subsystem or pathway that their identifiers have in BiGG, VMH, KEGG or MetaCyc, so a group may be only a fragment of its pathway.

reaction | equation | compartment | EC | gene rule | PMID
3-deoxy-D-arabino-heptulosonate 7-phosphate synthetase | D-Erythrose 4-phosphate + H2O + Phosphoenolpyruvate => 2-Dehydro-3-deoxy-D-arabino-heptonate 7-phosphate + Phosphate | cytosol | 2.5.1.54 | BS85_RS0104380 [WP_026943738_1] | -
3-dehydroquinate synthase | 2-Dehydro-3-deoxy-D-arabino-heptonate 7-phosphate => 3-Dehydroquinate + Phosphate | cytosol | 4.2.3.4 | WP_026943713.1 | -
3-dehydroquinate dehydratase, irreversible | 3-Dehydroquinate => 3-Dehydroshikimate + H2O | cytosol | 4.2.1.10 | aroQ [WP_026944393_1] | -
Shikimate dehydrogenase | 3-Dehydroshikimate + H+ + Nicotinamide adenine dinucleotide phosphate - reduced <=> Nicotinamide adenine dinucleotide phosphate + Shikimate | cytosol | 1.1.1.282 | BS85_RS0106320 [WP_026944054_1] | -
Shikimate kinase | ATP + Shikimate => ADP + H+ + Shikimate 5-phosphate | cytosol | 2.7.1.71 | BS85_RS0103535 [WP_026943588_1] | -
3-phosphoshikimate 1-carboxyvinyltransferase | Phosphoenolpyruvate + Shikimate 5-phosphate <=> 5-O-(1-Carboxyvinyl)-3-phosphoshikimate + Phosphate | cytosol | 2.5.1.19 | aroA [WP_026943142_1] | -
Chorismate synthase | 5-O-(1-Carboxyvinyl)-3-phosphoshikimate => Chorismate + Phosphate | cytosol | 4.2.3.5 | aroC [WP_026943112_1] | -
Chorismate mutase | Chorismate => Prephenate | cytosol | 5.4.99.5 | pheA [WP_026943906_1] | -
Prephenate dehydrogenase | Nicotinamide adenine dinucleotide + Prephenate => 3-(4-Hydroxyphenyl)pyruvate + CO2 + Nicotinamide adenine dinucleotide - reduced | cytosol | 1.3.1.12 | BS85_RS0108820 [WP_026944464_1] | -
Tyrosine transaminase | 2-Oxoglutarate + L-Tyrosine <=> 3-(4-Hydroxyphenyl)pyruvate + L-Glutamate | cytosol | 2.6.1.1, 2.6.1.5, 2.6.1.57 | BS85_RS0100135 [WP_026943002_1] or hisC [WP_026943094_1] or hisH [WP_026943802_1] | -
Phenylalanine transaminase | 2-Oxoglutarate + L-Phenylalanine <=> L-Glutamate + Phenylpyruvate | cytosol | 2.6.1.9 | BS85_RS0100135 [WP_026943002_1] or hisC [WP_026943094_1] or hisH [WP_026943802_1] or BS85_RS0107125 [WP_026944185_1] | -
Prephenate dehydratase | H+ + Prephenate => CO2 + H2O + Phenylpyruvate | cytosol | 4.2.1.91 | pheA [WP_026943906_1] | -
Tryptophan synthase (indole) | Indole + L-Serine => H2O + L-Tryptophan | cytosol | 4.2.1.20 | trpB [WP_026944035_1] | -

Subsystem: Tyrosine, Tryptophan, and Phenylalanine Metabolism